# Thiamine metabolism - Pseudomonas alvandae B21-020
KEGG pathway pcas00730
Organism: Pseudomonas alvandae B21-020 (Prokaryotes > Bacteria > other Gammaproteobacteria > Pseudomonas)
The steps and any description are KEGG's general ones. This genome's genes are matched to them by orthology.
Class: Metabolism > Metabolism of cofactors and vitamins

## Thiamine biosynthesis, prokaryotes, AIR (+ DXP/glycine) => TMP/TPP (module M00895, partly present)
Step 1: Sulfur-carrier protein => Adenylyl-[sulfur-carrier protein]. Reaction R07459. No gene is listed for this step.
Step 2: Adenylyl-[sulfur-carrier protein] => Thiocarboxy-[sulfur-carrier protein]. [Enzyme]-S-sulfanylcysteine + Adenylyl-[sulfur-carrier protein] + Reduced acceptor <=> AMP + Thiocarboxy-[sulfur-carrier protein] + [Enzyme]-cysteine + Acceptor (R07461, EC 2.8.1.4). Catalysed by tRNA uracil 4-sulfurtransferase: thiI (LOY40_01980).
Step 3: New starting compound: Glycine => Iminoglycine. Glycine + Oxygen <=> Iminoglycine + Hydrogen peroxide (R07463, EC 1.4.3.19). Catalysed by glycine oxidase: thiO (LOY40_24730).
Step 4: 1-Deoxy-D-xylulose 5-phosphate + Iminoglycine + Thiocarboxy-[sulfur-carrier protein] => 2-[(2R,5Z)-2-Carboxy-4-methylthiazol-5(2H)-ylidene]ethyl phosphate. 1-Deoxy-D-xylulose 5-phosphate + Iminoglycine + Thiocarboxy-[sulfur-carrier protein] <=> 2-[(2R,5Z)-2-Carboxy-4-methylthiazol-5(2H)-ylidene]ethyl phosphate + Sulfur-carrier protein + 2 H2O (R10247, EC 2.8.1.10). Catalysed by thiazole synthase: LOY40_27360.
Step 5: 2-[(2R,5Z)-2-Carboxy-4-methylthiazol-5(2H)-ylidene]ethyl phosphate => 2-(2-Carboxy-4-methylthiazol-5-yl)ethyl phosphate. Reaction R09977. No gene is listed for this step.
Step 6: New starting compound: Aminoimidazole ribotide => 4-Amino-2-methyl-5-(phosphooxymethyl)pyrimidine. Aminoimidazole ribotide + S-Adenosyl-L-methionine <=> 4-Amino-2-methyl-5-(phosphooxymethyl)pyrimidine + 5'-Deoxyadenosine + L-Methionine + Formate + CO (R03472, EC 4.1.99.17). Catalysed by phosphomethylpyrimidine synthase: thiC (LOY40_02775).
Step 7: 4-Amino-2-methyl-5-(phosphooxymethyl)pyrimidine => 4-Amino-5-hydroxymethyl-2-methylpyrimidine diphosphate. ATP + 4-Amino-2-methyl-5-(phosphooxymethyl)pyrimidine <=> ADP + 4-Amino-5-hydroxymethyl-2-methylpyrimidine diphosphate (R04509, EC 2.7.4.7). Catalysed by hydroxymethylpyrimidine/phosphomethylpyrimidine kinase: LOY40_25180.
Step 8: 4-Amino-5-hydroxymethyl-2-methylpyrimidine diphosphate + 2-(2-Carboxy-4-methylthiazol-5-yl)ethyl phosphate => Thiamin monophosphate. 4-Amino-5-hydroxymethyl-2-methylpyrimidine diphosphate + 2-(2-Carboxy-4-methylthiazol-5-yl)ethyl phosphate <=> Thiamin monophosphate + Diphosphate + CO2 (R10712, EC 2.5.1.3). Catalysed by thiamine-phosphate pyrophosphorylase: thiE (LOY40_25185).
Step 9: Thiamin monophosphate => Thiamin diphosphate. ATP + Thiamin monophosphate <=> ADP + Thiamin diphosphate (R00617, EC 2.7.4.16). Catalysed by thiamine-monophosphate kinase: thiL (LOY40_25710).

## Thiamine salvage pathway, HMP/HET => TMP (module M00899, partly present)
Step 1: 5-(2-Hydroxyethyl)-4-methylthiazole => 4-Methyl-5-(2-phosphooxyethyl)thiazole. Reaction R04448. No gene is listed for this step.
Step 2: New starting compound: 4-Amino-5-hydroxymethyl-2-methylpyrimidine => 4-Amino-2-methyl-5-(phosphooxymethyl)pyrimidine. ATP + 4-Amino-5-hydroxymethyl-2-methylpyrimidine <=> ADP + 4-Amino-2-methyl-5-(phosphooxymethyl)pyrimidine (R03471, EC 2.7.1.49). Catalysed by hydroxymethylpyrimidine/phosphomethylpyrimidine kinase: LOY40_25180.
Step 3: 4-Amino-2-methyl-5-(phosphooxymethyl)pyrimidine => 4-Amino-5-hydroxymethyl-2-methylpyrimidine diphosphate. Reaction R04509 (LOY40_25180), as in step 7 of module M00895.
Step 4: 4-Amino-5-hydroxymethyl-2-methylpyrimidine diphosphate + 4-Methyl-5-(2-phosphooxyethyl)thiazole => Thiamin monophosphate. 4-Amino-5-hydroxymethyl-2-methylpyrimidine diphosphate + 4-Methyl-5-(2-phosphooxyethyl)thiazole <=> Diphosphate + Thiamin monophosphate (R03223, EC 2.5.1.3). Catalysed by thiamine-phosphate pyrophosphorylase: thiE.

## Further reactions
Thiamin monophosphate => Thiamine. Thiamin monophosphate + H2O <=> Thiamine + Orthophosphate (R02135, EC 3.1.3.100). Catalysed by ribosome biogenesis GTPase / thiamine phosphate phosphatase: rsgA (LOY40_02875).
Thiamin diphosphate => Thiamin monophosphate. Thiamin diphosphate + H2O <=> Thiamin monophosphate + Orthophosphate (R00615, EC 3.6.1.-). Catalysed by ribosome biogenesis GTPase / thiamine phosphate phosphatase: rsgA.
Thiamin diphosphate => Thiamin triphosphate. Thiamin diphosphate + ADP <=> Thiamin triphosphate + AMP (R11319, EC 2.7.4.3). Catalysed by adenylate kinase: adk (LOY40_23280).
D-Glyceraldehyde 3-phosphate + Pyruvate => 1-Deoxy-D-xylulose 5-phosphate. Pyruvate + D-Glyceraldehyde 3-phosphate <=> 1-Deoxy-D-xylulose 5-phosphate + CO2 (R05636, EC 2.2.1.7). Catalysed by 1-deoxy-D-xylulose-5-phosphate synthase: dxs (LOY40_25675).
[Enzyme]-cysteine + L-Cysteine => [Enzyme]-S-sulfanylcysteine. [Enzyme]-cysteine + L-Cysteine <=> [Enzyme]-S-sulfanylcysteine + L-Alanine (R07460, EC 2.8.1.7). Catalysed by cysteine desulfurase: LOY40_23695, LOY40_08850.
